KBase model GCF_000009985.1: beta-Alanine metabolism
Organism: Paramagnetospirillum magneticum AMB-1
4 reactions and 14 genes.
The model file names no subsystems; reactions are grouped by the subsystem or pathway that their identifiers have in BiGG, VMH, KEGG or MetaCyc, so a group may be only a fragment of its pathway.

reaction | equation | compartment | EC | gene rule | PMID
rxn02181_c0: 3-Hydroxypropionyl-CoA hydro-lyase | 3-Hydroxypropanoyl-CoA ⇌ H2O + Acrylyl-CoA | cytosol | 4.2.1.116, 4.2.1.17 | AMB_RS00905 and AMB_RS13040 and AMB_RS11335 and AMB_RS10830 and AMB_RS13030 and AMB_RS04340 and AMB_RS15050 and AMB_RS06685 and AMB_RS20905 and AMB_RS10825 | -
rxn00346_c0: L-aspartate 1-carboxy-lyase (beta-alanine-forming) | L-Aspartate + H+ → CO2 + beta-Alanine | cytosol | 4.1.1.11, 4.1.1.15 | AMB_RS20350 | -
rxn00653_c0: 3-aminopropanal:NAD+ oxidoreductase | NADH + 2 H+ + beta-Alanine ⇌ H2O + NAD + 3-Aminopropanal | cytosol | 1.2.1.-, 1.2.1.19, 1.2.1.3 | AMB_RS13050 and AMB_RS18195 | -
rxn01791_c0: (R)-Pantoate:beta-alanine ligase (AMP-forming) | ATP + beta-Alanine + Pantoate → PPi + AMP + 2 H+ + PAN | cytosol | 6.3.2.1 | AMB_RS22115 | -

Genes: AMB_RS00905, AMB_RS13040, AMB_RS11335, AMB_RS10830, AMB_RS13030, AMB_RS04340, AMB_RS15050, AMB_RS06685, AMB_RS20905, AMB_RS10825, AMB_RS20350, AMB_RS13050, AMB_RS18195, AMB_RS22115